# Cardiolipin Biosynthesis CL(12:0/12:0/15:1(9Z)/25:0) (PW005946)

Organism: Saccharomyces cerevisiae S288C
Source: YMDB

## Reactions of these enzymes among the pathway's metabolites
1. PA(12:0/12:0) + Hydrogen Ion + Cytidine triphosphate => Pyrophosphate + CDP-DG(12:0/12:0); enzyme: Phosphatidate cytidylyltransferase (CDS1), Phosphatidate cytidylyltransferase, mitochondrial (TAM41)
2. CDP-DG(12:0/12:0) + Glycerol 3-phosphate => PGP(12:0/12:0) + Hydrogen Ion + Cytidine monophosphate; enzyme: CDP-diacylglycerol--glycerol-3-phosphate 3-phosphatidyltransferase (PGS1)
3. PGP(12:0/12:0) + Water => Phosphate + PG(12:0/12:0); enzyme: Phosphatidylglycerophosphatase GEP4, mitochondrial (GEP4)
4. PG(12:0/12:0) + CDP-DG(15:1(9Z)/25:0) => Cytidine monophosphate + Hydrogen Ion + CL(12:0/12:0/15:1(9Z)/25:0); enzyme: Cardiolipin synthase (CRD1)
5. CL(12:0/12:0/15:1(9Z)/25:0) => 1-MLCL(0:0/16:0/16:0/16:0); enzyme: Cld1p (N1P9W4)
6. 2-MLCL(16:0/16:0/16:0/0:0) => CL(12:0/12:0/15:1(9Z)/25:0); enzyme: Taz1p (N1NWI7)

## Proteins
Probable 1-acyl-sn-glycerol-3-phosphate acyltransferase (SLC1, YDL052C, P33333); Glycerol-3-phosphate O-acyltransferase 1 (GPT1, YBL011W, P32784); Glycerol-3-phosphate O-acyltransferase 2 (GPT2, YKR067W, P36148); Lysophospholipid acyltransferase (ALE1, YOR175C, Q08548); CDP-diacylglycerol--glycerol-3-phosphate 3-phosphatidyltransferase (PGS1, YCL004W, P25578); Phosphatidate cytidylyltransferase (CDS1, YBR029C, P38221); Cardiolipin synthase (CRD1, YDL142C, Q07560); Lipase 5 (TGL5, YOR081C, Q12043); Lipase 4 (TGL4, YKR089C, P36165); Phosphatidylglycerophosphatase GEP4, mitochondrial (GEP4, YHR100C, P38812); Taz1p (N1NWI7); Cld1p (N1P9W4); Mitochondrial distribution and morphology protein 35 (MDM35, YKL053C-A, O60200); Mitochondrial distribution and morphology protein 10 (MDM10, YAL010C, P18409); Maintenance of mitochondrial morphology protein 1 (MMM1, YLL006W, P41800); Mitochondrial distribution and morphology protein 34 (MDM34, YGL219C, P53083); Phosphatidate cytidylyltransferase, mitochondrial (TAM41, YGR046W, P53230); Protein UPS1, mitochondrial (UPS1, YLR193C, Q05776); Lysophosphatidic acid:oleoyl-CoA acyltransferase 1 (LOA1, YPR139C, Q06508); Mitochondrial distribution and morphology protein 12 (MDM12, YOL009C, Q92328)

## Metabolites
Coenzyme A; Glycerol 3-phosphate; Pyrophosphate; LPA(16:0/0:0); Cytidine triphosphate; Palmityl-CoA; Dihydroxyacetone phosphate; Cytidine monophosphate; NADPH; NADP; hexadec-2-enoyl-CoA; palmitoyl-CoA; hydron; water; phosphate; PA(16:0/16:1(9Z)); CL(12:0/12:0/15:1(9Z)/25:0); 1-MLCL(0:0/16:0/16:0/16:0); 2-MLCL(16:0/16:0/16:0/0:0); CDP-DG(12:0/12:0); CDP-DG(15:1(9Z)/25:0); PA(12:0/12:0); PG(12:0/12:0); Glycerone phosphate; PGP(12:0/12:0)